Pathway: Biosynthesis of cofactors - Mycobacterium gallinarum (part 2 of 2)
KEGG pathway mgau01240
Organism: Mycobacterium gallinarum (Prokaryotes > Bacteria > Actinomycetota > Mycobacterium)
The steps and any description are KEGG's general ones. This genome's genes are matched to them by orthology.

Menaquinone biosynthesis, chorismate (+ polyprenyl-PP) => menaquinol (module M00116, partly present)
8) 1,4-Dihydroxy-2-naphthoate + all-trans-Polyprenyl diphosphate => Demethylmenaquinol. all-trans-Polyprenyl diphosphate + 1,4-Dihydroxy-2-naphthoate <=> Demethylmenaquinol + Diphosphate + CO2 (R10757, EC 2.5.1.74). Catalysed by 1,4-dihydroxy-2-naphthoate polyprenyltransferase: menA (MGALJ_51240).
9) Demethylmenaquinol => Menaquinol. Demethylmenaquinol + S-Adenosyl-L-methionine <=> Menaquinol + S-Adenosyl-L-homocysteine (R09736, EC 2.1.1.163). Catalysed by demethylmenaquinone methyltransferase / 2-methoxy-6-polyprenyl-1,4-benzoquinol methylase: menG (MGALJ_52060).

Tetrahydrofolate biosynthesis, mediated by ribA and trpF, GTP => THF (module M00840, partly present)
1) GTP => 2,5-Diamino-6-(5-phospho-D-ribosylamino)pyrimidin-4(3H)-one. Reaction R00425 (ribAB, ribA1), as in step 1 of module M00125.
2) 2,5-Diamino-6-(5-phospho-D-ribosylamino)pyrimidin-4(3H)-one => Dihydroneopterin phosphate. Reaction R11072. No gene is listed for this step.
3) Dihydroneopterin phosphate => 7,8-Dihydroneopterin. Reaction R04621. No gene is listed for this step.
4) 7,8-Dihydroneopterin => 6-(Hydroxymethyl)-7,8-dihydropterin. 7,8-Dihydroneopterin <=> Glycolaldehyde + 6-(Hydroxymethyl)-7,8-dihydropterin (R03504, EC 4.1.2.25). Catalysed by 7,8-dihydroneopterin aldolase/epimerase/oxygenase: folB (MGALJ_39130).
5) 6-(Hydroxymethyl)-7,8-dihydropterin => 6-Hydroxymethyl-7,8-dihydropterin diphosphate. ATP + 6-(Hydroxymethyl)-7,8-dihydropterin <=> AMP + 6-Hydroxymethyl-7,8-dihydropterin diphosphate (R03503, EC 2.7.6.3). Catalysed by 2-amino-4-hydroxy-6-hydroxymethyldihydropteridine diphosphokinase: folK (MGALJ_39120).
6) From the product of step 4: 6-(Hydroxymethyl)-7,8-dihydropterin => Dihydropteroate. 6-(Hydroxymethyl)-7,8-dihydropterin + 4-Aminobenzoate <=> Dihydropteroate + H2O (R03066, EC 2.5.1.15). Catalysed by dihydropteroate synthase: folP_1 (MGALJ_28640), folP_2 (MGALJ_39140).
7) From the product of step 5: 6-Hydroxymethyl-7,8-dihydropterin diphosphate => Dihydropteroate. 6-Hydroxymethyl-7,8-dihydropterin diphosphate + 4-Aminobenzoate <=> Diphosphate + Dihydropteroate (R03067, EC 2.5.1.15). Catalysed by dihydropteroate synthase: folP_1, folP_2.
8) Dihydropteroate => Dihydrofolate. ATP + Dihydropteroate + L-Glutamate <=> ADP + Orthophosphate + Dihydrofolate (R02237, EC 6.3.2.12, 6.3.2.17). Catalysed by dihydrofolate synthase / folylpolyglutamate synthase: folC (MGALJ_23340).
9) Dihydrofolate <=> Tetrahydrofolate. Tetrahydrofolate + NAD+ <=> Dihydrofolate + NADH + H+ (R00936, EC 1.5.1.3). Catalysed by dihydrofolate reductase: folA (MGALJ_08390). Alternatively: Tetrahydrofolate + NADP+ <=> Dihydrofolate + NADPH + H+ (R00939, EC 1.5.1.3). Catalysed by dihydrofolate reductase: folA.

De novo pyrimidine biosynthesis, glutamine (+ PRPP) => UMP (module M00051, partly present)
1) L-Glutamine => Carbamoyl phosphate. 2 ATP + L-Glutamine + HCO3- + H2O <=> 2 ADP + Orthophosphate + L-Glutamate + Carbamoyl phosphate (R00575, EC 6.3.5.5). Catalysed by carbamoyl-phosphate synthase large subunit: carB (MGALJ_11600); carbamoyl-phosphate synthase small subunit: carA (MGALJ_11590).
2) Carbamoyl phosphate => N-Carbamoyl-L-aspartate. Carbamoyl phosphate + L-Aspartate <=> Orthophosphate + N-Carbamoyl-L-aspartate (R01397, EC 2.1.3.2). Catalysed by aspartate carbamoyltransferase catalytic subunit: pyrB (MGALJ_11560).
3) N-Carbamoyl-L-aspartate => (S)-Dihydroorotate. (S)-Dihydroorotate + H2O <=> N-Carbamoyl-L-aspartate (R01993, EC 3.5.2.3). Catalysed by dihydroorotase: pyrC (MGALJ_11570).
4) (S)-Dihydroorotate => Orotate. (S)-Dihydroorotate + Quinone <=> Orotate + Hydroquinone (R01868, EC 1.3.5.2). Catalysed by dihydroorotate dehydrogenase: pyrD (MGALJ_14010).
5) Orotate + 5-Phospho-alpha-D-ribose 1-diphosphate => Orotidine 5'-phosphate. Orotidine 5'-phosphate + Diphosphate <=> Orotate + 5-Phospho-alpha-D-ribose 1-diphosphate (R01870, EC 2.4.2.10). Catalysed by orotate phosphoribosyltransferase: pyrE (MGALJ_45940).
6) Orotidine 5'-phosphate => UMP. Orotidine 5'-phosphate <=> UMP + CO2 (R00965, EC 4.1.1.23). Catalysed by orotidine-5'-phosphate decarboxylase: pyrF (MGALJ_11610).

Thiamine biosynthesis, prokaryotes, AIR (+ DXP/glycine) => TMP/TPP (module M00895, partly present)
1) Sulfur-carrier protein => Adenylyl-[sulfur-carrier protein]. Reaction R07459. No gene is listed for this step.
2) Adenylyl-[sulfur-carrier protein] => Thiocarboxy-[sulfur-carrier protein]. Reaction R07461. No gene is listed for this step.
3) New starting compound: Glycine => Iminoglycine. Glycine + Oxygen <=> Iminoglycine + Hydrogen peroxide (R07463, EC 1.4.3.19). Catalysed by glycine oxidase: thiO (MGALJ_49690).
4) 1-Deoxy-D-xylulose 5-phosphate + Iminoglycine + Thiocarboxy-[sulfur-carrier protein] => 2-[(2R,5Z)-2-Carboxy-4-methylthiazol-5(2H)-ylidene]ethyl phosphate. 1-Deoxy-D-xylulose 5-phosphate + Iminoglycine + Thiocarboxy-[sulfur-carrier protein] <=> 2-[(2R,5Z)-2-Carboxy-4-methylthiazol-5(2H)-ylidene]ethyl phosphate + Sulfur-carrier protein + 2 H2O (R10247, EC 2.8.1.10). Catalysed by thiazole synthase: thiG (MGALJ_49710).
5) 2-[(2R,5Z)-2-Carboxy-4-methylthiazol-5(2H)-ylidene]ethyl phosphate => 2-(2-Carboxy-4-methylthiazol-5-yl)ethyl phosphate. Reaction R09977. No gene is listed for this step.
6) New starting compound: Aminoimidazole ribotide => 4-Amino-2-methyl-5-(phosphooxymethyl)pyrimidine. Aminoimidazole ribotide + S-Adenosyl-L-methionine <=> 4-Amino-2-methyl-5-(phosphooxymethyl)pyrimidine + 5'-Deoxyadenosine + L-Methionine + Formate + CO (R03472, EC 4.1.99.17). Catalysed by phosphomethylpyrimidine synthase: thiC (MGALJ_49870).
7) 4-Amino-2-methyl-5-(phosphooxymethyl)pyrimidine => 4-Amino-5-hydroxymethyl-2-methylpyrimidine diphosphate. ATP + 4-Amino-2-methyl-5-(phosphooxymethyl)pyrimidine <=> ADP + 4-Amino-5-hydroxymethyl-2-methylpyrimidine diphosphate (R04509, EC 2.7.4.7). Catalysed by hydroxymethylpyrimidine/phosphomethylpyrimidine kinase: thiD (MGALJ_49840).
8) 4-Amino-5-hydroxymethyl-2-methylpyrimidine diphosphate + 2-(2-Carboxy-4-methylthiazol-5-yl)ethyl phosphate => Thiamin monophosphate. 4-Amino-5-hydroxymethyl-2-methylpyrimidine diphosphate + 2-(2-Carboxy-4-methylthiazol-5-yl)ethyl phosphate <=> Thiamin monophosphate + Diphosphate + CO2 (R10712, EC 2.5.1.3). Catalysed by thiamine-phosphate pyrophosphorylase: thiE (MGALJ_49680).
9) Thiamin monophosphate => Thiamin diphosphate. ATP + Thiamin monophosphate <=> ADP + Thiamin diphosphate (R00617, EC 2.7.4.16). Catalysed by thiamine-monophosphate kinase: thiL (MGALJ_05910).

Molybdenum cofactor biosynthesis, GTP => molybdenum cofactor (module M00880, partly present)
1) GTP => (8S)-3',8-Cyclo-7,8-dihydroguanosine 5'-triphosphate. GTP + S-Adenosyl-L-methionine + Reduced acceptor <=> (8S)-3',8-Cyclo-7,8-dihydroguanosine 5'-triphosphate + 5'-Deoxyadenosine + L-Methionine + Acceptor (R09394, EC 4.1.99.22). Catalysed by GTP 3',8-cyclase: moaA (MGALJ_35720).
2) (8S)-3',8-Cyclo-7,8-dihydroguanosine 5'-triphosphate => Precursor Z. (8S)-3',8-Cyclo-7,8-dihydroguanosine 5'-triphosphate + H2O <=> Precursor Z + Diphosphate (R11372, EC 4.6.1.17). Catalysed by cyclic pyranopterin monophosphate synthase: moaC (MGALJ_35770).
3) Precursor Z => Molybdopterin. Precursor Z + 2 Thiocarboxy-[sulfur-carrier protein] <=> Molybdopterin + 2 Sulfur-carrier protein (R09395, EC 2.8.1.12). Catalysed by molybdopterin synthase catalytic subunit: moaE (MGALJ_35750).
4) Molybdopterin => Adenylated molybdopterin. Reaction R09726. No gene is listed for this step.
5) Adenylated molybdopterin => Molybdoenzyme molybdenum cofactor. Adenylated molybdopterin + Molybdate <=> Molybdoenzyme molybdenum cofactor + AMP + H2O (R09735, EC 2.10.1.1). Catalysed by molybdopterin molybdotransferase: MGALJ_33720, MGALJ_50140.

C1-unit interconversion, prokaryotes (module M00140, partly present)
1) Tetrahydrofolate => 5,10-Methylenetetrahydrofolate. 5,10-Methylenetetrahydrofolate + Glycine + H2O <=> Tetrahydrofolate + L-Serine (R00945, EC 2.1.2.1). Catalysed by glycine hydroxymethyltransferase: glyA (MGALJ_31380).
2) 5,10-Methylenetetrahydrofolate <=> 5,10-Methenyltetrahydrofolate. 5,10-Methylenetetrahydrofolate + NADP+ <=> 5,10-Methenyltetrahydrofolate + NADPH (R01220, EC 1.5.1.5). Catalysed by methylenetetrahydrofolate dehydrogenase (NADP+) / methenyltetrahydrofolate cyclohydrolase: folD (MGALJ_56710).
3) 5,10-Methenyltetrahydrofolate <=> 10-Formyltetrahydrofolate. 5,10-Methenyltetrahydrofolate + H2O <=> 10-Formyltetrahydrofolate + H+ (R01655, EC 3.5.4.9). Catalysed by methylenetetrahydrofolate dehydrogenase (NADP+) / methenyltetrahydrofolate cyclohydrolase: folD.
4) 10-Formyltetrahydrofolate => Tetrahydrofolate. Reaction R00943. No gene is listed for this step.

Further reactions
Cobalt-sirohydrochlorin => Cobalt-factor III. Cobalt-sirohydrochlorin + S-Adenosyl-L-methionine <=> Cobalt-factor III + S-Adenosyl-L-homocysteine (R05808, EC 2.1.1.151). Catalysed by precorrin-2 C20-methyltransferase / precorrin-3B C17-methyltransferase: MGALJ_14580.
Cobalt-precorrin 4 => Cobalt-precorrin 5A. Cobalt-precorrin 4 + S-Adenosyl-L-methionine <=> Cobalt-precorrin 5A + S-Adenosyl-L-homocysteine (R05810, EC 2.1.1.271). Catalysed by precorrin-4/cobalt-precorrin-4 C11-methyltransferase: cobM.
Cobalt-precorrin 6 => Cobalt-dihydro-precorrin 6. Cobalt-precorrin 6 + NADH + H+ <=> Cobalt-dihydro-precorrin 6 + NAD+ (R05812, EC 1.3.1.106). Catalysed by precorrin-6A/cobalt-precorrin-6A reductase: cobK.
Cobalt-dihydro-precorrin 6 => Cobalt-precorrin 7. Cobalt-dihydro-precorrin 6 + S-Adenosyl-L-methionine <=> Cobalt-precorrin 7 + S-Adenosyl-L-homocysteine + CO2 (R07774, EC 2.1.1.196). Catalysed by precorrin-6B C5,15-methyltransferase / cobalt-precorrin-6B C5,C15-methyltransferase: cobL.
Cobalt-precorrin 7 => Cobalt-precorrin 8. Cobalt-precorrin 7 + S-Adenosyl-L-methionine <=> Cobalt-precorrin 8 + S-Adenosyl-L-homocysteine (R07775, EC 2.1.1.289). Catalysed by precorrin-6B C5,15-methyltransferase / cobalt-precorrin-6B C5,C15-methyltransferase: cobL.
Cobalt-precorrin 8 <=> Cobyrinate (R05814, EC 5.4.99.60). Catalysed by precorrin-8X/cobalt-precorrin-8 methylmutase: cobH.
Cobyrinate => Cob(II)yrinate a,c diamide. Cobyrinate + 2 L-Glutamine + 2 ATP + 2 H2O <=> Cob(II)yrinate a,c diamide + 2 L-Glutamate + 2 ADP + 2 Orthophosphate (R05815, EC 6.3.5.11). Catalysed by cobyrinic acid a,c-diamide synthase: cobB_1.
Malonyl-[acp] methyl ester => 3-Ketoglutaryl-[acp] methyl ester. Malonyl-[acp] methyl ester + Malonyl-[acyl-carrier protein] <=> 3-Ketoglutaryl-[acp] methyl ester + CO2 + Acyl-carrier protein (R10115, EC 2.3.1.179). Catalysed by 3-oxoacyl-[acyl-carrier-protein] synthase II: MGALJ_04130.
3-Ketoglutaryl-[acp] methyl ester => 3-Hydroxyglutaryl-[acp] methyl ester. 3-Ketoglutaryl-[acp] methyl ester + NADPH + H+ <=> 3-Hydroxyglutaryl-[acp] methyl ester + NADP+ (R10116, EC 1.1.1.100). Catalysed by 3-oxoacyl-[acyl-carrier protein] reductase: MGALJ_02440, MGALJ_02710, MGALJ_03210, MGALJ_03220, fabG_3 (MGALJ_04190), MGALJ_05600, MGALJ_12100, MGALJ_15510, MGALJ_21580, MGALJ_25760, MGALJ_25910, MGALJ_26160, MGALJ_30280, MGALJ_31750, MGALJ_32670, MGALJ_32710, MGALJ_32790, fabG_7 (MGALJ_47380).
Glutaryl-[acp] methyl ester => 3-Ketopimeloyl-[acp] methyl ester. Glutaryl-[acp] methyl ester + Malonyl-[acyl-carrier protein] <=> 3-Ketopimeloyl-[acp] methyl ester + CO2 + Acyl-carrier protein (R10119, EC 2.3.1.179). Catalysed by 3-oxoacyl-[acyl-carrier-protein] synthase II: MGALJ_04130.
3-Ketopimeloyl-[acp] methyl ester => 3-Hydroxypimeloyl-[acp] methyl ester. 3-Ketopimeloyl-[acp] methyl ester + NADPH + H+ <=> 3-Hydroxypimeloyl-[acp] methyl ester + NADP+ (R10120, EC 1.1.1.100). Catalysed by 3-oxoacyl-[acyl-carrier protein] reductase: MGALJ_02440, MGALJ_02710, MGALJ_03210, MGALJ_03220, fabG_3, MGALJ_05600, MGALJ_12100, MGALJ_15510, MGALJ_21580, MGALJ_25760, MGALJ_25910, MGALJ_26160, MGALJ_30280, MGALJ_31750, MGALJ_32670, MGALJ_32710, MGALJ_32790, fabG_7.
2-Methoxy-6-all-trans-polyprenyl-1,4-benzoquinol => 5-Methoxy-2-methyl-3-(all-trans-polyprenyl)benzene-1,4-diol. S-Adenosyl-L-methionine + 2-Methoxy-6-all-trans-polyprenyl-1,4-benzoquinol <=> S-Adenosyl-L-homocysteine + 5-Methoxy-2-methyl-3-(all-trans-polyprenyl)benzene-1,4-diol (R09737, EC 2.1.1.201). Catalysed by demethylmenaquinone methyltransferase / 2-methoxy-6-polyprenyl-1,4-benzoquinol methylase: menG.
D-Fructose 6-phosphate => D-Mannose 6-phosphate. D-Mannose 6-phosphate <=> D-Fructose 6-phosphate (R00772, EC 5.3.1.8). Catalysed by mannose-6-phosphate isomerase: manA (MGALJ_57820).
D-Mannose 1-phosphate => GDP-mannose. GTP + D-Mannose 1-phosphate <=> Diphosphate + GDP-mannose (R00885, EC 2.7.7.13). Catalysed by mannose-1-phosphate guanylyltransferase: MGALJ_57730.
D-Glucose 1-phosphate => UDP-glucose. UTP + D-Glucose 1-phosphate <=> Diphosphate + UDP-glucose (R00289, EC 2.7.7.9). Catalysed by UTP--glucose-1-phosphate uridylyltransferase: MGALJ_33730.
UDP-glucose => UDP-glucuronate. UDP-glucose + H2O + 2 NAD+ <=> UDP-glucuronate + 2 NADH + 2 H+ (R00286, EC 1.1.1.22). Catalysed by UDPglucose 6-dehydrogenase: MGALJ_48610.
L-Gulonate => L-Gulono-1,4-lactone. L-Gulono-1,4-lactone + H2O <=> L-Gulonate (R02933, EC 3.1.1.17). Catalysed by gluconolactonase: MGALJ_32310.
2-Oxo-3-hydroxy-4-phosphobutanoate <=> O-Phospho-4-hydroxy-L-threonine. O-Phospho-4-hydroxy-L-threonine + 2-Oxoglutarate <=> 2-Oxo-3-hydroxy-4-phosphobutanoate + L-Glutamate (R05085, EC 2.6.1.52). Catalysed by phosphoserine aminotransferase: serC (MGALJ_35590).
Pyridoxine phosphate => Pyridoxal phosphate. Pyridoxine phosphate + Oxygen <=> Hydrogen peroxide + Pyridoxal phosphate (R00278, EC 1.4.3.5). Catalysed by pyridoxamine 5'-phosphate oxidase: pdxH (MGALJ_35470).
(2S)-2-Phospholactate => (2S)-Lactyl-2-diphospho-5'-guanosine. (2S)-2-Phospholactate + GTP <=> (2S)-Lactyl-2-diphospho-5'-guanosine + Diphosphate (R09397, EC 2.7.7.68). Catalysed by 2-phospho-L-lactate/phosphoenolpyruvate guanylyltransferase: cofC (MGALJ_05850).
(2S)-Lactyl-2-diphospho-5'-guanosine + 7,8-Didemethyl-8-hydroxy-5-deazariboflavin => Coenzyme F420-0. 7,8-Didemethyl-8-hydroxy-5-deazariboflavin + (2S)-Lactyl-2-diphospho-5'-guanosine <=> Coenzyme F420-0 + GMP (R09398, EC 2.7.8.28). Catalysed by LPPG:FO 2-phospho-L-lactate transferase: cofD (MGALJ_57760).
3-Aminopropanal => beta-Alanine. 3-Aminopropanal + NAD+ + H2O <=> beta-Alanine + NADH + H+ (R00904, EC 1.2.1.3). Catalysed by aldehyde dehydrogenase (NAD+): MGALJ_02600, aldA_1 (MGALJ_02980), aldA_2 (MGALJ_03530), MGALJ_06480, MGALJ_06990, MGALJ_17880, dhaS (MGALJ_22400), MGALJ_25260, MGALJ_30140, MGALJ_30710, MGALJ_32070, MGALJ_32730, MGALJ_34780, MGALJ_37060, MGALJ_46110, MGALJ_47250, MGALJ_59900.
8-Amino-7-(carboxyamino)nonanoate => Dethiobiotin. 8-Amino-7-(carboxyamino)nonanoate + ATP <=> Dethiobiotin + ADP + Orthophosphate (R12934, EC 6.3.3.3). Catalysed by dethiobiotin synthetase: bioD.
L-Glutamate => gamma-L-Glutamyl-L-cysteine. ATP + L-Glutamate + L-Cysteine <=> ADP + Orthophosphate + gamma-L-Glutamyl-L-cysteine (R00894, EC 6.3.2.2). Catalysed by glutamate---cysteine ligase: egtA (MGALJ_40210).
D-Ribose 5-phosphate + D-Glyceraldehyde 3-phosphate + L-Glutamine => Pyridoxal phosphate. D-Ribose 5-phosphate + D-Glyceraldehyde 3-phosphate + L-Glutamine <=> Pyridoxal phosphate + L-Glutamate + 3 H2O + Orthophosphate (R10089, EC 4.3.3.6). Catalysed by pyridoxal 5'-phosphate synthase pdxS subunit: pdxS (MGALJ_10310); pyridoxal 5'-phosphate synthase pdxT subunit: pdxT (MGALJ_10330).
Chorismate => 4-Amino-4-deoxychorismate. Chorismate + L-Glutamine <=> 4-Amino-4-deoxychorismate + L-Glutamate (R01716, EC 2.6.1.85). Catalysed by para-aminobenzoate synthetase component II: MGALJ_43590; para-aminobenzoate synthetase component I: MGALJ_33430.
4-Amino-4-deoxychorismate => 4-Aminobenzoate. 4-Amino-4-deoxychorismate <=> 4-Aminobenzoate + Pyruvate (R05553, EC 4.1.3.38). Catalysed by 4-amino-4-deoxychorismate lyase: MGALJ_36550.
Phylloquinone => Phylloquinol. Phylloquinone + NADH + H+ <=> Phylloquinol + NAD+ (R03816, EC 1.6.5.2). Catalysed by NAD(P)H dehydrogenase (quinone): MGALJ_14210.
Heme => Heme O. Heme + H2O + trans,trans-Farnesyl diphosphate <=> Heme O + Diphosphate (R07411, EC 2.5.1.141). Catalysed by heme o synthase: ctaB (MGALJ_12190).
GTP => 7,8-Dihydroneopterin 3'-triphosphate. GTP + H2O <=> 7,8-Dihydroneopterin 3'-triphosphate + Formate (R00424, EC 3.5.4.16). Catalysed by GTP cyclohydrolase IA: folE (MGALJ_39150).
4-Methyl-5-(2-phosphooxyethyl)thiazole + 4-Amino-5-hydroxymethyl-2-methylpyrimidine diphosphate => Thiamin monophosphate. 4-Amino-5-hydroxymethyl-2-methylpyrimidine diphosphate + 4-Methyl-5-(2-phosphooxyethyl)thiazole <=> Diphosphate + Thiamin monophosphate (R03223, EC 2.5.1.3). Catalysed by thiamine-phosphate pyrophosphorylase: thiE.
Menaquinone => Menaquinol. Menaquinone + H+ + NADH <=> Menaquinol + NAD+ (R02964, EC 1.6.5.2). Catalysed by NAD(P)H dehydrogenase (quinone): MGALJ_14210.
NAD+ => NADP+. ATP + NAD+ <=> ADP + NADP+ (R00104, EC 2.7.1.23). Catalysed by NAD+ kinase: ppnK (MGALJ_18730).
6-Hydroxymethyl-7,8-dihydropterin diphosphate => N-[(7,8-Dihydropterin-6-yl)methyl]-4-(beta-D-ribofuranosyl)aniline 5'-phosphate. 6-Hydroxymethyl-7,8-dihydropterin diphosphate + 4-(beta-D-Ribofuranosyl)aniline 5'-phosphate <=> N-[(7,8-Dihydropterin-6-yl)methyl]-4-(beta-D-ribofuranosyl)aniline 5'-phosphate + Diphosphate (R10339, EC 2.5.1.105). Catalysed by 7,8-dihydropterin-6-yl-methyl-4-(beta-D-ribofuranosyl)aminobenzene 5'-phosphate synthase: MGALJ_43750.
Dihydrofolate <=> Folate. Dihydrofolate + NAD+ <=> Folate + NADH + H+ (R02235, EC 1.5.1.3). Catalysed by dihydrofolate reductase: folA.
Folate => Tetrahydrofolate. Tetrahydrofolate + 2 NAD+ <=> Folate + 2 NADH + 2 H+ (R00937, EC 1.5.1.3). Catalysed by dihydrofolate reductase: folA.
Tetrahydrofolate <=> THF-L-glutamate. ATP + Tetrahydrofolate + L-Glutamate <=> ADP + Orthophosphate + THF-L-glutamate (R00942, EC 6.3.2.17). Catalysed by dihydrofolate synthase / folylpolyglutamate synthase: folC.
Folate => Tetrahydrofolate. Tetrahydrofolate + 2 NADP+ <=> Folate + 2 NADPH + 2 H+ (R00940, EC 1.5.1.3). Catalysed by dihydrofolate reductase: folA.
Dihydrofolate <=> Folate. Dihydrofolate + NADP+ <=> Folate + NADPH + H+ (R02236, EC 1.5.1.3). Catalysed by dihydrofolate reductase: folA.
UDP-glucuronate <=> UDP-D-galacturonate (R01385, EC 5.1.3.6). Catalysed by UDP-glucuronate 4-epimerase: MGALJ_25730.
Thiamine => 5-(2-Hydroxyethyl)-4-methylthiazole + 4-Amino-5-hydroxymethyl-2-methylpyrimidine. Thiamine + H2O <=> 4-Amino-5-hydroxymethyl-2-methylpyrimidine + 5-(2-Hydroxyethyl)-4-methylthiazole + H+ (R02133, EC 3.5.99.2). Catalysed by thiaminase (transcriptional activator TenA): MGALJ_41820.
4-Amino-5-hydroxymethyl-2-methylpyrimidine => 4-Amino-2-methyl-5-(phosphooxymethyl)pyrimidine. ATP + 4-Amino-5-hydroxymethyl-2-methylpyrimidine <=> ADP + 4-Amino-2-methyl-5-(phosphooxymethyl)pyrimidine (R03471, EC 2.7.1.49). Catalysed by hydroxymethylpyrimidine/phosphomethylpyrimidine kinase: thiD.
Enzyme N6-(dihydrolipoyl)lysine <=> Enzyme N6-(lipoyl)lysine. Enzyme N6-(dihydrolipoyl)lysine + NAD+ <=> Enzyme N6-(lipoyl)lysine + NADH + H+ (R07618, EC 1.8.1.4). Catalysed by dihydrolipoyl dehydrogenase: lpdA (MGALJ_50470).
L-Methionine => S-Adenosyl-L-methionine. Orthophosphate + Diphosphate + S-Adenosyl-L-methionine <=> ATP + L-Methionine + H2O (R00177, EC 2.5.1.6). Catalysed by S-adenosylmethionine synthetase: metK (MGALJ_11680).
Nicotinamide => Nicotinate. Nicotinamide + H2O <=> Nicotinate + Ammonia (R01268, EC 3.5.1.19). Catalysed by nicotinamidase/pyrazinamidase: MGALJ_44200.
Nicotinate => Nicotinate D-ribonucleotide. Nicotinate D-ribonucleotide + Diphosphate + ADP + Orthophosphate <=> Nicotinate + 5-Phospho-alpha-D-ribose 1-diphosphate + ATP + H2O + H+ (R01724, EC 6.3.4.21). Catalysed by nicotinate phosphoribosyltransferase: pncB (MGALJ_26900).
Cob(I)alamin => Cobamide coenzyme. ATP + Cob(I)alamin <=> Triphosphate + Cobamide coenzyme (R01492, EC 2.5.1.17). Catalysed by cob(I)alamin adenosyltransferase: MGALJ_27100; cob(I)alamin adenosyltransferase: cobO.
L-Cysteine => [Enzyme]-S-sulfanylcysteine. [Enzyme]-cysteine + L-Cysteine <=> [Enzyme]-S-sulfanylcysteine + L-Alanine (R07460, EC 2.8.1.7). Catalysed by cysteine desulfurase: MGALJ_05410.
Reduced FMN => Dimethylbenzimidazole. Reduced FMN + Oxygen <=> Dimethylbenzimidazole + D-Erythrose 4-phosphate + H2O (R09083, EC 1.13.11.79). Catalysed by 5,6-dimethylbenzimidazole synthase: MGALJ_38700.
7,8-Dihydrobiopterin => Tetrahydrobiopterin. Tetrahydrobiopterin + NADP+ <=> 7,8-Dihydrobiopterin + NADPH + H+ (R11765, EC 1.5.1.3). Catalysed by dihydrofolate reductase: folA.
THF-polyglutamate <=> THF-polyglutamate. ATP + THF-polyglutamate(n) + L-Glutamate <=> ADP + Orthophosphate + THF-polyglutamate(n+1) (R04241, EC 6.3.2.17). Catalysed by dihydrofolate synthase / folylpolyglutamate synthase: folC.

Modules complete in this genome
Adenine ribonucleotide biosynthesis, IMP => ADP,ATP (M00049)
Pyrimidine ribonucleotide biosynthesis, UMP => UDP/UTP,CDP/CTP (M00052)
NAD biosynthesis, aspartate => quinolinate => NAD (M00115)
Pantothenate biosynthesis, valine/L-aspartate => pantothenate (M00119)
Coenzyme A biosynthesis, pantothenate => CoA (M00120)
Cobalamin biosynthesis, cobyrinate a,c-diamide => cobalamin (M00122)
Biotin biosynthesis, pimeloyl-ACP/CoA => biotin (M00123)
Siroheme biosynthesis, glutamyl-tRNA => siroheme (M00846)
Lipoic acid biosynthesis, plants and bacteria, octanoyl-ACP => dihydrolipoyl-E2/H (M00881)
Heme biosynthesis, bacteria, glutamyl-tRNA => coproporphyrin III => heme (M00926)
Pyridoxal phosphate biosynthesis, R5P + glyceraldehyde-3P + glutamine => pyridoxal-P (M00916)
